A KEGG organism pathway
Organism: Mycobacterium tuberculosis CCDC5079 (Prokaryotes > Bacteria > Actinomycetota > Mycobacterium)
Derived from the reference map by orthology, which does not show that the pathway is active here.

Reaction sequence 1:
Step 1: Triacylglycerol => 1,2-Diacyl-sn-glycerol. Triacylglycerol + H2O <=> 1,2-Diacyl-sn-glycerol + Fatty acid (R02250, EC 3.1.1.3). Catalysed by triacylglycerol lipase: CFBS_3266.
Step 2: 1,2-Diacyl-sn-glycerol => 1-Acylglycerol. 1,2-Diacyl-sn-glycerol + H2O <=> 1-Acylglycerol + Fatty acid (R02687, EC 3.1.1.3). Catalysed by triacylglycerol lipase: CFBS_3266.
Step 3: 1-Acylglycerol => Glycerol. 1-Acylglycerol + H2O <=> Glycerol + Fatty acid (R01351, EC 3.1.1.23). Catalysed by acylglycerol lipase: CFBS_0197.

Further reactions:
- sn-Glycerol 3-phosphate => 1-Acyl-sn-glycerol 3-phosphate. sn-Glycerol 3-phosphate + Acyl-CoA <=> 1-Acyl-sn-glycerol 3-phosphate + CoA (R00851, EC 2.3.1.15). Catalysed by glycerol-3-phosphate O-acyltransferase: CFBS_1652, plsB2 (CFBS_2627).
- 1-Acyl-sn-glycerol 3-phosphate => Phosphatidate. Phosphatidate + CoA <=> 1-Acyl-sn-glycerol 3-phosphate + Acyl-CoA (R02241, EC 2.3.1.51). Catalysed by 1-acyl-sn-glycerol-3-phosphate acyltransferase: CFBS_2310.
- 1,2-Diacyl-sn-glycerol => Triacylglycerol. Triacylglycerol + CoA <=> 1,2-Diacyl-sn-glycerol + Acyl-CoA (R02251, EC 2.3.1.20). Catalysed by wax synthase / diacylglycerol O-acyltransferase: CFBS_3306, CFBS_3958, CFBS_3256, CFBS_2415, CFBS_0237, CFBS_3965, CFBS_3255, CFBS_3695, CFBS_1516, CFBS_0941, CFBS_2629, CFBS_3572, CFBS_3423; diacylglycerol O-acyltransferase / trehalose O-mycolyltransferase / mycolyltransferase Ag85: fbpC (CFBS_0139), fbpA (CFBS_4033), fbpB (CFBS_1978).
- sn-Glycerol 3-phosphate => Glycerol. sn-Glycerol 3-phosphate + H2O <=> Glycerol + Orthophosphate (R00841, EC 3.1.3.21). Catalysed by glycerol-1-phosphatase: CFBS_1783.
- Glycerol => sn-Glycerol 3-phosphate. ATP + Glycerol <=> ADP + sn-Glycerol 3-phosphate (R00847, EC 2.7.1.30). Catalysed by glycerol kinase: glpK (CFBS_3917).
- 1,2-Diacyl-sn-glycerol => Phosphatidate. ATP + 1,2-Diacyl-sn-glycerol <=> ADP + Phosphatidate (R02240, EC 2.7.1.107). Catalysed by diacylglycerol kinase (ATP): CFBS_2385.
- D-Glyceraldehyde <=> D-Glycerate. D-Glyceraldehyde + NAD+ + H2O <=> D-Glycerate + NADH + H+ (R01752, EC 1.2.1.3). Catalysed by aldehyde dehydrogenase (NAD+): CFBS_0239, CFBS_0158, aldA (CFBS_0807).
- D-Glycerate => 2-Phospho-D-glycerate. D-Glycerate + ATP <=> 2-Phospho-D-glycerate + ADP (R08572, EC 2.7.1.165). Catalysed by glycerate 2-kinase: CFBS_2334.
- Glycerol <=> D-Glyceraldehyde. Glycerol + NADP+ <=> D-Glyceraldehyde + NADPH + H+ (R01041, EC 1.1.1.2). Catalysed by alcohol dehydrogenase (NADP+): adhC (CFBS_3213).

Name of this pathway: Glycerolipid metabolism - Mycobacterium tuberculosis CCDC5079
KEGG pathway mtur00561
Class: Metabolism > Lipid metabolism

Modules complete in this genome:
- Acylglycerol degradation (M00098)
